One subsystem of Path2Models BMID000000141912, a genome-scale metabolic model of Chlorobaculum parvum (strain NCIB 8327): 40 reactions and 44 genes.
The model assigns no subsystems; reactions are grouped by the KEGG pathway of their KEGG reaction, so a group may be only a fragment of its pathway. Arrows are two-way because the pipeline did not curate directions.

1. D-fructose-1,6-bisphosphate D-glyceraldehyde-3-phosphate-lyase (glycerone-phosphate-forming), EC 4.1.2.13
   D-fructofuranose 1,6-bisphosphate(4-) <-> D-glyceraldehyde 3-phosphate + glycerone phosphate  (intracellular)
   Genes: Cpar_0413 or Cpar_0983 or MetaCyc_GH95_428_MONOMER or MetaCyc_GH95_448_MONOMER or MetaCyc_GH95_1014_MONOMER

2. D-glyceraldehyde-3-phosphate:NAD+ oxidoreductase (phosphorylating), EC 1.2.1.12, 1.2.1.13, 1.2.1.59
   H(+) + NADH(2-) + 3-phosphonato-D-glyceroyl phosphate(4-) <-> D-glyceraldehyde 3-phosphate + NAD(+) + phosphate  (intracellular)
   Genes: Cpar_1570 or MetaCyc_GH95_1613_MONOMER

3. D-glyceraldehyde-3-phosphate aldose-ketose-isomerase, EC 5.3.1.1
   glycerone phosphate <-> D-glyceraldehyde 3-phosphate  (intracellular)
   Genes: Cpar_1541 or MetaCyc_GH95_1584_MONOMER

4. D-glyceraldehyde-3-phosphate:NADP+ oxidoreductase (phosphorylating), EC 1.2.1.13, 1.2.1.59
   H(+) + 3-phosphonato-D-glyceroyl phosphate(4-) + NADPH <-> NADP(+) + D-glyceraldehyde 3-phosphate + phosphate  (intracellular)
   Genes: Cpar_1570

5. Acetaldehyde:NADP+ oxidoreductase, EC 1.2.1.3, 1.2.1.4, 1.2.1.5
   H2O + NADP(+) + acetaldehyde <-> 2 H(+) + acetate + NADPH  (intracellular)
   Genes: Cpar_0328

6. Acetaldehyde:NAD+ oxidoreductase, EC 1.17.1.4, 1.2.1.18, 1.2.1.19, 1.2.1.21, 1.2.1.22, 1.2.1.24, 1.2.1.28, 1.2.1.3, 1.2.1.31, 1.2.1.32, 1.2.1.36, 1.2.1.39, 1.2.1.41, 1.2.1.46, 1.2.1.47, 1.2.1.48, 1.2.1.5, 1.2.1.69, 1.2.1.8, 1.5.1.12
   H2O + acetaldehyde + NAD(+) <-> 2 H(+) + NADH(2-) + acetate  (intracellular)
   Genes: Cpar_0328 or MetaCyc_GH95_342_MONOMER or MetaCyc_GH95_401_MONOMER

7. Acetate:CoA ligase (AMP-forming), EC 6.2.1.1
   diphosphate(3-) + AMP + acetyl-CoA(4-) <-> CoA + acetate + ATP  (intracellular)
   Genes: Cpar_0538 or MetaCyc_GH95_553_MONOMER

8. Acetate:CoA ligase (ADP-forming), EC 6.2.1.13
   CoA + acetate + ATP <-> acetyl-CoA(4-) + ADP + phosphate  (intracellular)
   Genes: Cpar_0538 or MetaCyc_GH95_553_MONOMER

9. pyruvate:ferredoxin 2-oxidoreductase (CoA-acetylating), EC 1.2.7.-, 1.2.7.1
   H(+) + CO(2) + reduced ferredoxin + acetyl-CoA(4-) <-> CoA + oxidized ferredoxin + pyruvate  (intracellular)
   Genes: Cpar_0560 or Cpar_0724

10. pyruvate:thiamin diphosphate acetaldehydetransferase (decarboxylating), EC 1.2.4.1, 2.2.1.6, 4.1.1.1
   H(+) + H(+) + pyruvate + Thiamine diphosphate <-> CO(2) + 2-Hydroxyethyl-ThPP  (intracellular)
   Genes: Cpar_0633 or Cpar_0634 or Cpar_1453 or Cpar_0724

11. R03270, EC 1.2.4.1
   H(+) + [Dihydrolipoyllysine-residue acetyltransferase] S-acetyldihydrolipoyllysine + Thiamine diphosphate <-> 2-Hydroxyethyl-ThPP + Enzyme N6-(lipoyl)lysine  (intracellular)
   Genes: Cpar_0724

12. enzyme N6-(dihydrolipoyl)lysine:NAD+ oxidoreductase, EC 1.8.1.4
   H(+) + NADH(2-) + Enzyme N6-(lipoyl)lysine <-> dihydrolipoylprotein + NAD(+)  (intracellular)
   Genes: Cpar_0724 or Cpar_1875 or Cpar_1876

13. acetyl-CoA:enzyme N6-(dihydrolipoyl)lysine S-acetyltransferase, EC 2.3.1.12
   dihydrolipoylprotein + acetyl-CoA(4-) <-> CoA + [Dihydrolipoyllysine-residue acetyltransferase] S-acetyldihydrolipoyllysine  (intracellular)
   Genes: Cpar_0724

14. ethanol:NAD+ oxidoreductase, EC 1.1.1.1, 1.1.1.6, 1.1.1.71, 1.1.1.78
   H(+) + NADH(2-) + acetaldehyde <-> ethanol + NAD(+)  (intracellular)
   Genes: Cpar_1277

15. Ethanol:NADP+ oxidoreductase, EC 1.1.1.1, 1.1.1.184, 1.1.1.191, 1.1.1.2, 1.1.1.21, 1.1.1.215, 1.1.1.263, 1.1.1.265, 1.1.1.283, 1.1.1.71, 1.1.1.72, 1.1.1.79, 1.1.1.91
   H(+) + NADPH + acetaldehyde <-> ethanol + NADP(+)  (intracellular)
   Genes: Cpar_1277

16. ethanol:cytochrome c oxidoreductase, EC 1.1.2.8
   2 H(+) + 2 ferrocytochrome c + acetaldehyde <-> 2 ferricytochrome c + ethanol  (intracellular)
   Genes: Cpar_1277

17. ethanol:cytochrome c oxidoreductase, EC 1.1.2.7
   2 H(+) + 2 a reduced cytochrome cL + acetaldehyde <-> ethanol + 2 Cytochrome cL  (intracellular)
   Genes: Cpar_1277

18. (S)-Lactate:NAD+ oxidoreductase, EC 1.1.1.27
   H(+) + NADH(2-) + pyruvate <-> (S)-lactate + NAD(+)  (intracellular)
   Genes: MetaCyc_GH95_1637_MONOMER

19. GTP:oxaloacetate carboxy-lyase (adding GTP;phosphoenolpyruvate-forming), EC 4.1.1.32
   H(+) + oxaloacetate + GTP <-> CO(2) + GDP(2-) + phosphoenolpyruvate  (intracellular)
   Genes: Cpar_0047 or Cpar_0548 or MetaCyc_GH95_48_MONOMER

20. ITP:oxaloacetate carboxy-lyase (adding ITP; phosphoenolpyruvate-forming), EC 4.1.1.32, 4.1.1.49
   H(+) + CO(2) + phosphoenolpyruvate + IDP <-> ITP(3-) + oxaloacetate  (intracellular)
   Genes: Cpar_0047 or Cpar_0548

21. ATP:oxaloacetate carboxy-lyase (transphosphorylating;phosphoenolpyruvate-forming), EC 4.1.1.49
   CO(2) + ADP + phosphoenolpyruvate <-> ATP + oxaloacetate  (intracellular)
   Genes: Cpar_0047 or Cpar_0548

22. 2-phospho-D-glycerate hydro-lyase (phosphoenolpyruvate-forming), EC 4.2.1.11
   H2O + phosphoenolpyruvate <-> 2-phospho-D-glycerate  (intracellular)
   Genes: Cpar_1893 or MetaCyc_GH95_1945_MONOMER

23. 2-Phospho-D-glycerate 2,3-phosphomutase, EC 5.4.2.1, 5.4.2.4
   3-phospho-D-glycerate <-> 2-phospho-D-glycerate  (intracellular)
   Genes: Cpar_1493 or MetaCyc_GH95_1536_MONOMER

24. ATP:pyruvate 2-O-phosphotransferase, EC 2.7.1.40
   pyruvate + ATP <-> H(+) + ADP + phosphoenolpyruvate  (intracellular)
   Genes: Cpar_0236

25. ATP:D-fructose-6-phosphate 1-phosphotransferase, EC 2.7.1.11
   H(+) + D-fructofuranose 1,6-bisphosphate(4-) + ADP <-> ATP + beta-D-fructofuranose 6-phosphate(2-)  (intracellular)
   Genes: Cpar_1530 or Cpar_1784 or Cpar_1682 or MetaCyc_GH95_1573_MONOMER or MetaCyc_GH95_1830_MONOMER

26. D-Fructose-1,6-bisphosphate 1-phosphohydrolase, EC 3.1.3.11
   H2O + D-fructofuranose 1,6-bisphosphate(4-) <-> beta-D-fructofuranose 6-phosphate(2-) + phosphate  (intracellular)
   Genes: Cpar_1682 or Cpar_1530 or Cpar_1784 or MetaCyc_GH95_1724_MONOMER

27. alpha-D-Glucose 6-phosphate ketol-isomerase, EC 5.3.1.9
   beta-D-fructofuranose 6-phosphate(2-) <-> alpha-D-glucose 6-phosphate(2-)  (intracellular)
   Genes: Cpar_1223 or MetaCyc_GH95_1255_MONOMER

28. alpha-D-Glucose 6-phosphate ketol-isomerase, EC 5.1.3.15, 5.3.1.9
   alpha-D-glucose 6-phosphate(2-) <-> beta-D-glucose 6-phosphate(2-)  (intracellular)
   Genes: Cpar_1223

29. D-glucose-6-phosphate aldose-ketose-isomerase, EC 5.3.1.9
   beta-D-fructofuranose 6-phosphate(2-) <-> beta-D-glucose 6-phosphate(2-)  (intracellular)
   Genes: Cpar_1223 or MetaCyc_GH95_1255_MONOMER

30. ATP:beta-D-glucose 6-phosphotransferase, EC 2.7.1.1, 2.7.1.2
   H(+) + beta-D-glucose 6-phosphate(2-) + ADP <-> beta-D-glucose + ATP  (intracellular)
   Genes: Cpar_0232 or MetaCyc_GH95_246_MONOMER

31. Polyphosphate:D-glucose 6-phosphotransferase, EC 2.7.1.63
   beta-D-glucose + an oligophosphate <-> an oligophosphate + beta-D-glucose 6-phosphate(2-)  (intracellular)
   Genes: Cpar_0232

32. Polyphosphate:D-glucose 6-phosphotransferase, EC 2.7.1.63
   an oligophosphate + alpha-D-glucose <-> an oligophosphate + alpha-D-glucose 6-phosphate(2-)  (intracellular)
   Genes: Cpar_0232

33. ATP:alpha-D-glucose 6-phosphotransferase, EC 2.7.1.1, 2.7.1.2
   H(+) + alpha-D-glucose 6-phosphate(2-) + ADP <-> ATP + alpha-D-glucose  (intracellular)
   Genes: Cpar_0232

34. alpha-D-Glucose 6-phosphate phosphohydrolase, EC 3.1.3.9
   H2O + alpha-D-glucose 6-phosphate(2-) <-> phosphate + alpha-D-glucose  (intracellular)
   Genes: Cpar_0232

35. ADP:D-glucose 6-phosphotransferase, EC 2.7.1.147
   H(+) + AMP + alpha-D-glucose 6-phosphate(2-) <-> ADP + alpha-D-glucose  (intracellular)
   Genes: Cpar_0232

36. D-glucose 1-epimerase, EC 5.1.3.3
   beta-D-glucose <-> alpha-D-glucose  (intracellular)

37. alpha-D-Glucose 1-phosphate 1,6-phosphomutase, EC 5.4.2.10, 5.4.2.2, 5.4.2.5, 5.4.2.6, 5.4.2.8
   alpha-D-glucose 6-phosphate(2-) <-> alpha-D-glucose 1-phosphate(2-)  (intracellular)
   Genes: MetaCyc_GH95_1820_MONOMER

38. ADP:D-glucose 6-phosphotransferase, EC 2.7.1.147
   H(+) + AMP + beta-D-glucose 6-phosphate(2-) <-> beta-D-glucose + ADP  (intracellular)
   Genes: Cpar_0232

39. ADP:D-fructose-6-phosphate 1-phosphotransferase, EC 2.7.1.146
   H(+) + AMP + D-fructofuranose 1,6-bisphosphate(4-) <-> ADP + beta-D-fructofuranose 6-phosphate(2-)  (intracellular)
   Genes: Cpar_1530 or Cpar_1682 or Cpar_1784

40. ATP:3-phospho-D-glycerate 1-phosphotransferase, EC 2.7.2.3
   3-phosphonato-D-glyceroyl phosphate(4-) + ADP <-> 3-phospho-D-glycerate + ATP  (intracellular)
   Genes: Cpar_2077 or MetaCyc_GH95_2131_MONOMER

Genes: Cpar_0413, Cpar_0983, MetaCyc_GH95_428_MONOMER, MetaCyc_GH95_448_MONOMER, MetaCyc_GH95_1014_MONOMER, Cpar_0328, MetaCyc_GH95_342_MONOMER, MetaCyc_GH95_401_MONOMER, Cpar_1277, Cpar_1893, MetaCyc_GH95_1945_MONOMER, Cpar_1493, MetaCyc_GH95_1536_MONOMER, Cpar_1570, MetaCyc_GH95_1613_MONOMER, Cpar_1541, MetaCyc_GH95_1584_MONOMER, Cpar_1530, Cpar_1784, Cpar_1682, MetaCyc_GH95_1573_MONOMER, MetaCyc_GH95_1830_MONOMER, MetaCyc_GH95_1724_MONOMER, Cpar_1223, MetaCyc_GH95_1255_MONOMER, Cpar_0232, MetaCyc_GH95_246_MONOMER, Cpar_0724, Cpar_1875, Cpar_1876, Cpar_2077, MetaCyc_GH95_2131_MONOMER, Cpar_0047, Cpar_0548, MetaCyc_GH95_48_MONOMER, Cpar_0538, MetaCyc_GH95_553_MONOMER, Cpar_0633, Cpar_0634, Cpar_1453, Cpar_0560, Cpar_0236, MetaCyc_GH95_1820_MONOMER, MetaCyc_GH95_1637_MONOMER

Subsystem: Glycolysis / Gluconeogenesis